One subsystem of blankName (saracardoso/Metabolic_Models), a genome-scale metabolic model of Homo sapiens: 13 reactions and 19 genes.

- H2O + O2 + spermine -> 3-amino-propanal + H2O2 + spermidine in the cytosol. MAR04078 (EC 1.5.3.17), encoded by SMOX. Closed in the default model.
- 3-amino-propanal + H2O + NADP+ -> beta-alanine + 2 H+ + NADPH in the cytosol. MAR04079 (EC 1.2.1.3), encoded by ALDH3A2 or ALDH2 or ALDH1B1 or ALDH9A1 or ALDH7A1. Closed in the default model.
- ATP + beta-alanine + histidine -> AMP + carnosine + H+ + PPi in the cytosol. MAR04425 (EC 6.3.2.11), encoded by CARNS1. PMID 448355, 487087.
- carnosine + H2O -> beta-alanine + histidine in the cytosol. MAR04427 (EC 3.4.13.3, 3.4.13.20), encoded by CNDP2 or CNDP1. PMID 2334521, 4026801. Closed in the default model.
- 3-amino-propanal + H2O + NAD+ -> beta-alanine + 2 H+ + NADH in the cytosol. MAR07993 (EC 1.2.1.3), encoded by ALDH3A2 or ALDH2 or ALDH1B1 or ALDH9A1 or ALDH7A1. Closed in the default model.
- H2O + O2 + spermidine -> 1,3-diaminopropane + 4-aminobutanal + H2O2 in the cytosol. MAR07991, no gene assigned.
- 1,3-diaminopropane + H2O + O2 -> 3-amino-propanal + H+ + H2O2 + NH3 in the cytosol. MAR07992 (EC 1.4.3.6, 1.4.3.21, 1.4.3.22), encoded by AOC1 or AOC3 or AOC2. Closed in the default model.
- 1,3-diaminopropane + H2O + O2 -> 3-amino-propanal + H2O2 + NH4+ in the cytosol. 1, 3-Diaminopropane:Oxygen Oxidoreductase (Deaminating) (EC 1.4.3.6), encoded by AOC1 or AOC3 or AOC2. PMID 15035803, 8920635, 9653080. Closed in the default model.
- 4-aminobutanal + H2O + NAD+ -> 4-aminobutyrate + 2 H+ + NADH in the cytosol. MAR04689, encoded by ALDH9A1.
- aspartate + H+ -> beta-alanine + CO2 in the cytosol. MAR04174 (EC 4.1.1.11, 4.1.1.15), encoded by GAD1 or GAD2. PMID 10411630, 12887686, 1516767, 2878977, 6387051, 6707648.
- 3-oxopropanoate + glutamate -> AKG + beta-alanine in the mitochondria. MAR04330 (EC 2.6.1.55, 2.6.1.19), encoded by ABAT. PMID 10447691, 23842, 3113494, 3132542, 4154214, 4719123, 7851425. Closed in the default model.
- 3-ureidopropionate + H+ + H2O -> beta-alanine + CO2 + NH3 in the cytosol. MAR04347 (EC 3.5.1.6), encoded by UPB1. PMID 10542323, 15638804, 3678231. Closed in the default model.
- acrylyl-CoA + H2O <-> 3-hydroxypropionyl-CoA in the mitochondria. MAR04735 (EC 4.2.1.17), encoded by HADHA and EHHADH and ECHS1. PMID 10671535.

Subsystem: Beta-alanine metabolism